# Tyrosine metabolism - Leptolyngbya sp. PCC 7376
KEGG pathway lep00350
Organism: Leptolyngbya sp. PCC 7376 (Prokaryotes > Bacteria > Cyanobacteriota > Picosynechococcus)
Genes are placed on KEGG's reference pathway by orthology. The organism may not use every step.
Class: Metabolism > Amino acid metabolism

Reactions
  L-Tyrosine <=> 3-(4-Hydroxyphenyl)pyruvate. L-Tyrosine + 2-Oxoglutarate <=> 3-(4-Hydroxyphenyl)pyruvate + L-Glutamate (R00734, EC 2.6.1.1, 2.6.1.9). Catalysed by aspartate aminotransferase: Lepto7376_4294; histidinol-phosphate aminotransferase: Lepto7376_4295.
  3-(4-Hydroxyphenyl)pyruvate => Homogentisate. 3-(4-Hydroxyphenyl)pyruvate + Oxygen <=> Homogentisate + CO2 (R02521, EC 1.13.11.27). Catalysed by 4-hydroxyphenylpyruvate dioxygenase: Lepto7376_0032.
  3-(4-Hydroxyphenyl)pyruvate <=> 2-Hydroxy-3-(4-hydroxyphenyl)propenoate (R03342, EC 5.3.2.1). Catalysed by phenylpyruvate tautomerase: Lepto7376_1667.
  Succinate semialdehyde => Succinate. Succinate semialdehyde + NAD+ + H2O <=> Succinate + NADH + H+ (R00713, EC 1.2.1.16). Catalysed by succinate-semialdehyde dehydrogenase / glutarate-semialdehyde dehydrogenase: Lepto7376_1775.
  Succinate semialdehyde => Succinate. Succinate semialdehyde + NADP+ + H2O <=> Succinate + NADPH + H+ (R00714, EC 1.2.1.16, 1.2.1.79). Catalysed by succinate-semialdehyde dehydrogenase / glutarate-semialdehyde dehydrogenase: Lepto7376_1775.
  3,4-Dihydroxyphenylethyleneglycol <=> 3,4-Dihydroxymandelaldehyde. 3,4-Dihydroxyphenylethyleneglycol + NAD+ <=> 3,4-Dihydroxymandelaldehyde + NADH + H+ (R04880, EC 1.1.1.1). Catalysed by S-(hydroxymethyl)glutathione dehydrogenase / alcohol dehydrogenase: Lepto7376_1904; acetaldehyde dehydrogenase / alcohol dehydrogenase: Lepto7376_0366.
